One subsystem of AGORA2 Staphylococcus epidermidis VCU045, a genome-scale metabolic model of Staphylococcus epidermidis VCU045, version 2.01: 13 reactions and 16 genes.

1. ATP:2-deoxy-5-hydroxymethylcytidine-5-diphosphate phosphotransferase
   2-Deoxy-5-hydroxymethylcytidine-5-diphosphate + ATP <=> 2-Deoxy-5-hydroxymethylcytidine-5-triphosphate + ADP  (cytosol)
   Genes: ndk

2. dCTP aminohydrolase (dUMP-forming)
   dCTP + 2 H2O => dUMP + Ammonium + Diphosphate  (cytosol)
   Genes: SEVCU045_RS03990 or WP_002456486.1

3. Deoxycytidine Deaminase, EC 3.5.4.5
   Deoxycytidine + H2O + H+ => Deoxyuridine + Ammonium  (cytosol)
   Genes: (WP_002456486.1 or SEVCU045_RS03990) or SEVCU045_RS05035

4. Dihydropyrimidinase (5, 6-Dihydrouracil), EC 3.5.2.2
   5,6-dihydrouracil + H2O => N-carbamoyl-beta-alaninate + H+  (cytosol)
   Genes: SEVCU045_RS02545 or SEVCU045_RS02910

5. DUTP Diphosphatase, EC 3.6.1.-, 3.6.1.23, 3.6.1.9
   dUTP + H2O => dUMP + H+ + Diphosphate  (cytosol)
   Genes: SEVCU045_RS05940 or (SEVCU045_RS00335 or EQW00_RS10365)

6. 5, 6-Dihydrouracil:NAD+ Oxidoreductase, EC 1.3.1.1
   5,6-dihydrouracil + NAD+ => H+ + NADH + uracil  (cytosol)
   Genes: EQW00_RS07430 or SEVCU045_RS05360

7. Pyrimidine-Nucleoside Phosphorylase (Uracil), EC 2.4.2.2, 2.4.2.3
   phosphate + Uridine <=> alpha-D-Ribose 1-phosphate + uracil  (cytosol)
   Genes: WP_002440546.1 or SEVCU045_RS01205

8. pyrimidine nucleoside phosphorylase cytosine, EC 2.4.2.2
   cytosine + alpha-D-Ribose 1-phosphate <=> Cytidine + phosphate  (cytosol)
   Genes: WP_002440546.1 or SEVCU045_RS01205

9. Cytidine Deaminase, EC 3.5.4.5
   Cytidine + H2O + H+ => Ammonium + Uridine  (cytosol)
   Genes: (SEVCU045_RS03990 or WP_002456486.1) or SEVCU045_RS05035

10. 5, 6-Dihydrothymine:NAD+ Oxidoreductase, EC 1.3.1.1
   H+ + NADH + Thymine => 5,6-dihydrothymine + NAD+  (cytosol)
   Genes: EQW00_RS07430 or SEVCU045_RS05360

11. Dihydropyrimidinase (Dihydrothymine), EC 3.5.2.2
   5,6-dihydrothymine + H2O => 3-Ureidoisobutyrate + H+  (cytosol)
   Genes: SEVCU045_RS02545 or SEVCU045_RS02910

12. ATP:Deoxycitidine 5-Phosphotransferase, EC 2.7.1.74
   ATP + Deoxycytidine => ADP + dCMP + H+  (cytosol)
   Genes: EQW00_RS11010

13. dCMP deaminase irreversible
   dCMP + H2O + H+ => dUMP + Ammonium  (cytosol)
   Genes: SEVCU045_RS03890 or EQW00_RS06305

Genes: ndk, SEVCU045_RS03990, WP_002456486.1, SEVCU045_RS05035, SEVCU045_RS03890, EQW00_RS06305, SEVCU045_RS02545, SEVCU045_RS02910, SEVCU045_RS05940, SEVCU045_RS00335, EQW00_RS10365, WP_002440546.1, SEVCU045_RS01205, EQW00_RS07430, SEVCU045_RS05360, EQW00_RS11010

Subsystem: Pyrimidine catabolism